Nicotinate and nicotinamide metabolism in an organism or community that the file does not name
Subsystem of iCBI665 (debolina27/UCYN-A-symbiosis-metabolic-modeling), a genome-scale metabolic model of an organism or community that the file does not name. It holds 8 reactions and 6 genes.
The model file names no subsystems; reactions are grouped by the subsystem or pathway that their identifiers have in BiGG, VMH, KEGG or MetaCyc, so a group may be only a fragment of its pathway.

1. L-aspartate oxidase, EC 1.4.3.16
   L-Aspartate + O2 -> Iminoaspartate + H+ + H2O2  (cytosol)
   Genes: UCYN_06860

2. quinolinate synthase, EC 2.5.1.72
   Iminoaspartate + Glycerone-phosphate -> Phosphate + 2 H2O + H+ + Quinolinate  (cytosol)
   Genes: UCYN_09590

3. Nicotinate-nucleotide:pyrophosphate phosphoribosyltransferase, EC 2.4.2.19
   PRPP + 2 H+ + Quinolinate -> PPi + Nicotinate ribonucleotide + CO2  (cytosol)
   Genes: UCYN_02230

4. ATP:nicotinamide-nucleotide adenylyltransferase, EC 2.7.7.1, 2.7.7.18
   Nicotinate ribonucleotide + H+ + ATP <-> PPi + Deamido-NAD  (cytosol)
   Genes: UCYN_10020

5. Deamino-NAD+:ammonia ligase (AMP-forming), EC 6.3.1.5, 6.3.5.1
   Deamido-NAD + ATP + NH3 -> NAD + PPi + AMP + H+  (cytosol)
   Genes: UCYN_10030

6. Deamido-NAD+:L-glutamine amido-ligase (AMP-forming), EC 6.3.5.1
   L-Glutamine + H2O + Deamido-NAD + ATP -> L-Glutamate + NAD + PPi + AMP + H+  (cytosol)
   Genes: UCYN_10030

7. ATP:nicotinamide-nucleotide adenylyltransferase, EC 2.7.7.1, 2.7.7.18
   Nicotinamide ribonucleotide + H+ + ATP <-> PPi + NAD  (cytosol)
   Genes: UCYN_10020

8. ATP:NAD+ 2'-phosphotransferase, EC 2.7.1.23
   ATP + NAD -> NADP + ADP + H+  (cytosol)
   Genes: UCYN_02580